AGORA2 Cutibacterium acnes HL078PA1: Glutamate metabolism
Organism: Cutibacterium acnes HL078PA1
8 reactions and 16 genes.

1. glutamate racemase, EC 5.1.1.3
   D-Glutamate ⇌ L-glutamate  (cytosol)
   Genes: (WP_002543948.1 or HMPREF9569_RS00955) or (WP_002543858.1 or HMPREF9569_RS03345)
   MetaNetX MNXR31606

2. ATP:L-glutamate 1-phosphotransferase
   ATP + L-glutamate + H+ ⇌ ADP + L-Glutamyl 1-phosphate  (cytosol)
   Genes: WP_002548157.1 or WP_002515585.1 or HMPREF9569_RS02415

3. Glutamine Synthetase, EC 6.3.1.2
   ATP + L-glutamate + Ammonium → ADP + L-glutamine + H+ + phosphate  (cytosol)
   Genes: 765071.3.2147_18.peg or 765071.3.2155_18.peg
   Rhea 16172; KEGG R00253; MetaNetX MNXR100024

4. L-Glutamate:NADP+ oxidoreductase (transaminating), EC 1.4.1.13
   2 L-glutamate + NADP+ ⇌ 2-Oxoglutarate + L-glutamine + H+ + NADPH  (cytosol)
   Genes: HMPREF9569_RS03920 and HMPREF9569_RS03925
   MetaNetX MNXR31609

5. glutamate synthase (NADH2), EC 1.4.1.13
   2-Oxoglutarate + L-glutamine + H+ + NADH → 2 L-glutamate + NAD+  (cytosol)
   Genes: 765071.3.1676_2.peg or 765071.3.1677_1.peg or 765071.3.661_2.peg
   MetaNetX MNXR31608

6. glutamate dehydrogenase (NAD), EC 1.4.1.4
   L-glutamate + H2O + NAD+ → 2-Oxoglutarate + H+ + NADH + Ammonium  (cytosol)
   Genes: 765071.3.1504_7.peg
   MetaNetX MNXR82979

7. 1-pyrroline-5-carboxylate dehydrogenase, EC 1.5.1.12
   1-Pyrroline-5-carboxylate + 2 H2O + NAD+ → L-glutamate + H+ + NADH  (cytosol)
   Genes: HMPREF9569_RS01505
   MetaNetX MNXR69619

8. 1-pyrroline-5-carboxylate dehydrogenase, EC 1.5.1.12
   L-Glutamate 5-semialdehyde + H2O + NAD+ → L-glutamate + 2 H+ + NADH  (cytosol)
   Genes: HMPREF9569_RS01505
   MetaNetX MNXR32297